Propanoate metabolism in Gardnerella vaginalis
Subsystem of 2702.519 (emmamglass/bacterialvaginosis_interactions), a genome-scale metabolic model of Gardnerella vaginalis. It holds 5 reactions and 6 genes.
The model file names no subsystems; reactions are grouped by the subsystem or pathway that their identifiers have in BiGG, VMH, KEGG or MetaCyc, so a group may be only a fragment of its pathway.
The model names genes by KEGG entries, such as gvh:HMPREF9231_0868. These are probably homologs, not this organism's own genes.

reaction | equation | compartment | EC | gene rule | PMID
rxn01615_c: Propane-1,2-diol:NAD+ oxidoreductase | 1,2-Propanediol + NAD <=> L-Lactaldehyde + NADH + H+ | cytosol | 1.1.1.77 | gvh:HMPREF9231_0868 | -
rxn28091_c: ATP:propanoate phosphotransferase | Propionate + ATP <=> Propionyl phosphate + ADP | cytosol | 2.7.2.1, 2.7.2.15 | gvh:HMPREF9231_0976 | -
rxn28107_c: PTAALT-RXN | Phosphate + Propionyl-CoA <=> CoA + Propionyl phosphate | cytosol | 2.3.1.-, 2.3.1.222, 2.3.1.8 | gvh:HMPREF9231_0975 | -
rxn00741_c: 2-Hydroxybutyrate:NAD+ oxidoreductase | 2-Hydroxybutyrate + NAD <=> NADH + H+ + 2-Oxobutyrate | cytosol | 1.1.1.27 | gva:HMPREF0424_0663 or gvg:HMPREF0421_20527 | -
rxn35425_c: 2-Oxobutanoate formate lyase | 2-Oxobutyrate + CoA <=> Formate + Propionyl-CoA | cytosol | 2.3.1.-, 2.3.1.54 | gvg:HMPREF0421_20633 | -

Genes: gvh:HMPREF9231_0868, gvh:HMPREF9231_0976, gvg:HMPREF0421_20633, gva:HMPREF0424_0663, gvg:HMPREF0421_20527, gvh:HMPREF9231_0975